Leaf129 (apachecolab/GEM-Generation-Pipeline): Tryptophan metabolism
Organism: an organism or community that the file does not name
12 reactions and 14 genes.

1. Acetyl-CoA C-acetyltransferase, EC 2.3.1.9
   2 Acetyl-CoA <-> Acetoacetyl-CoA + Coenzyme A  (cytosol)
   Genes: WP_056842505.1 or WP_056842927.1

2. Anthranilate synthase, EC 4.1.3.27
   Chorismate + L-Glutamine -> Anthranilate + L-Glutamate + H+ + Pyruvate  (cytosol)
   Genes: WP_049862397.1 and WP_049862398.1

3. Anthranilate phosphoribosyltransferase, EC 2.4.2.18
   Anthranilate + 5-Phospho-alpha-D-ribose 1-diphosphate -> Diphosphate + N-(5-Phospho-D-ribosyl)anthranilate  (cytosol)
   Genes: WP_056842579.1 or WP_056845323.1

4. Phosphoribosylanthranilate isomerase (irreversible), EC 5.3.1.24
   N-(5-Phospho-D-ribosyl)anthranilate -> 1-(2-Carboxyphenylamino)-1-deoxy-D-ribulose 5-phosphate  (cytosol)

5. Indole-3-glycerol-phosphate synthase, EC 4.1.1.48
   1-(2-Carboxyphenylamino)-1-deoxy-D-ribulose 5-phosphate + H+ -> C'-(3-Indolyl)-glycerol 3-phosphate + CO_2 + H_2O  (cytosol)
   Genes: WP_056845324.1

6. Tryptophan synthase (indoleglycerol phosphate), EC 4.1.2.8, 4.2.1.20
   C'-(3-Indolyl)-glycerol 3-phosphate -> Glyceraldehyde 3-phosphate + Indole  (cytosol)
   Genes: WP_056844867.1 and WP_056844868.1

7. Tryptophan synthase (indole), EC 4.2.1.122, 4.2.1.20
   Indole + L-Serine -> H_2O + L-Tryptophan  (cytosol)
   Genes: WP_056844867.1 and WP_056844868.1

8. Aldehyde dehydrogenase (indole-3-acetaldehyde, NAD), EC 1.2.1.3
   H_2O + Indole 3 acetaldehyde + Nicotinamide adenine dinucleotide -> 2 H+ + Indole 3 acetate + Nicotinamide adenine dinucleotide - reduced  (cytosol)
   Genes: WP_049860062.1 or WP_049860826.1

9. Tryptamine:oxygen oxidoreductase(deaminating)(flavin-containing), EC 1.4.3.21, 1.4.3.22, 1.4.3.4, 1.4.3.5, 1.4.3.6, 1.5.3.17
   H_2O + O_2 + Tryptamine cytosol -> Hydrogen peroxide + Indole 3 acetaldehyde + Ammonium  (cytosol)
   Genes: WP_056844494.1

10. L-Tryptophan decarboxy-lyase, EC 4.1.1.28
   H+ + L-Tryptophan -> CO_2 + Tryptamine cytosol  (cytosol)

11. Anthranilate synthase 2, EC 4.1.3.27
   Chorismate + Ammonium -> Anthranilate + H_2O + H+ + Pyruvate  (cytosol)
   Genes: WP_049862397.1 and WP_049862398.1

12. 3-hydroxyacyl-CoA dehydrogenase (3-oxooctadecanoyl-CoA), EC 1.1.1.35
   (S)-3-Hydroxyoctadecanoyl-CoA + Nicotinamide adenine dinucleotide -> 3-Oxooctadecanoyl-CoA + H+ + Nicotinamide adenine dinucleotide - reduced  (cytosol)
   Genes: WP_056843072.1 or WP_056843080.1

Genes: WP_056842505.1, WP_056842927.1, WP_049860062.1, WP_049860826.1, WP_056842579.1, WP_056845323.1, WP_049862397.1, WP_049862398.1, WP_056843072.1, WP_056843080.1, WP_056845324.1, WP_056844867.1, WP_056844868.1, WP_056844494.1